AGORA2 Bacillus cereus BMG1 7: Bile acid synthesis
Organism: Bacillus cereus BMG1 7
3 reactions and 11 genes.

reaction | equation | compartment | EC | gene rule | PMID
HMR_1710c: Propanoyl Coenzyme A C-Acyltransferase cytosolic | 3a,7a-Dihydroxy-5b-24-oxocholestanoyl-CoA + CoA -> chenodeoxycholoyl coenzyme a + Propanoyl-CoA | cytosol | - | WP_001084184.1 or WP_033679622.1 | -
RE1834C: Palmitoyl Coenzyme A Hydrolase | choloyl-CoA(4-) + H2O -> Cholate + CoA + H+ | cytosol | - | WP_000139774.1 or IES_RS29155 | -
r0739: Alcohol Dehydrogenase Bile Acid Biosynthesis | NAD+ + 5beta-cholestane-3alpha,7alpha,26-triol <-> H+ + NADH + 3alpha,7alpha-dihydroxy-5beta-cholestan-26-al | cytosol | - | WP_000901744.1 or IES_RS29520 or IES_RS04330 or WP_000645260.1 or WP_001158668.1 or IES_RS31450 or WP_000644549.1 | -

Genes: WP_001084184.1, WP_033679622.1, WP_000139774.1, IES_RS29155, WP_000901744.1, IES_RS29520, IES_RS04330, WP_000645260.1, WP_001158668.1, IES_RS31450, WP_000644549.1